Pathway: Sulfur cycle - Parasedimentitalea psychrophila
KEGG pathway ppso01320
Organism: Parasedimentitalea psychrophila (Prokaryotes > Bacteria > Alphaproteobacteria > Parasedimentitalea)
Projected from a reference pathway through KEGG orthologs, so not all of it need apply to this organism.
Class: Pathway map

[Reactions]
- Sulfate => Adenylyl sulfate. ATP + Sulfate <=> Diphosphate + Adenylyl sulfate (R00529, EC 2.7.7.4). Catalysed by sulfate adenylyltransferase: QPJ95_12200.
- 3'-Phosphoadenylyl sulfate => Sulfite. Thioredoxin + 3'-Phosphoadenylyl sulfate <=> Thioredoxin disulfide + Sulfite + Adenosine 3',5'-bisphosphate (R02021, EC 1.8.4.8). Catalysed by phosphoadenosine phosphosulfate reductase: QPJ95_15635.
- Sulfite => Hydrogen sulfide. Hydrogen sulfide + 3 NADP+ + 3 H2O <=> Sulfite + 3 NADPH + 3 H+ (R00858, EC 1.8.1.2). Catalysed by sulfite reductase (NADPH) hemoprotein beta-component: QPJ95_15640.
- Thiosulfate => Sulfate. Thiosulfate + 5 H2O + 8 Ferricytochrome c <=> 2 Sulfate + 8 Ferrocytochrome c + 10 H+ (R10151). Catalysed by L-cysteine S-thiosulfotransferase: soxA (QPJ95_19740); L-cysteine S-thiosulfotransferase: soxX (QPJ95_19755); S-sulfosulfanyl-L-cysteine sulfohydrolase: soxB (QPJ95_19735); sulfane dehydrogenase subunit SoxC: soxC (QPJ95_19730); sulfur-oxidizing protein SoxY: soxY (QPJ95_19750); sulfur-oxidizing protein SoxZ: soxZ (QPJ95_19745); S-disulfanyl-L-cysteine oxidoreductase SoxD: QPJ95_19725.
- Hydrogen sulfide => L-Cysteine. O-Acetyl-L-serine + Hydrogen sulfide <=> L-Cysteine + Acetate (R00897, EC 2.5.1.47). Catalysed by cysteine synthase: QPJ95_16450, QPJ95_16750.

[Modules complete in this genome]
- Cysteine biosynthesis, serine => cysteine (M00021)
- Sulfur oxidation, SOX system, thiosulfate => sulfate (M00595)
